Carbon metabolism - Acetomicrobium mobile
KEGG pathway amo01200
Organism: Acetomicrobium mobile (Prokaryotes > Bacteria > Synergistota > Acetomicrobium)
Derived from the reference map by orthology, which does not show that the pathway is active here.
Class: Pathway map

Glycolysis (Embden-Meyerhof pathway), glucose => pyruvate (module M00001, complete in this genome)
1. alpha-D-Glucose => alpha-D-Glucose 6-phosphate. ATP + alpha-D-Glucose <=> ADP + alpha-D-Glucose 6-phosphate (R01786, EC 2.7.1.2). Catalysed by glucokinase: Anamo_0236.
2. alpha-D-Glucose 6-phosphate <=> D-Fructose 6-phosphate (R13199, EC 5.3.1.9). Catalysed by glucose-6-phosphate isomerase: Anamo_1494.
3. D-Fructose 6-phosphate => D-Fructose 1,6-bisphosphate. ATP + D-Fructose 6-phosphate <=> ADP + D-Fructose 1,6-bisphosphate (R00756, EC 2.7.1.11). Catalysed by 6-phosphofructokinase 1: Anamo_0574; ATP-dependent phosphofructokinase / diphosphate-dependent phosphofructokinase: Anamo_1252.
4. D-Fructose 1,6-bisphosphate <=> Glycerone phosphate + D-Glyceraldehyde 3-phosphate (R01068, EC 4.1.2.13). Catalysed by fructose 1,6-bisphosphate aldolase/phosphatase: Anamo_2026; fructose-bisphosphate aldolase, class II: Anamo_0551.
5. Glycerone phosphate <=> D-Glyceraldehyde 3-phosphate. D-Glyceraldehyde 3-phosphate <=> Glycerone phosphate (R01015, EC 5.3.1.1). Catalysed by triosephosphate isomerase (TIM): Anamo_0863.
6. D-Glyceraldehyde 3-phosphate <=> 3-Phospho-D-glyceroyl phosphate. D-Glyceraldehyde 3-phosphate + Orthophosphate + NAD+ <=> 3-Phospho-D-glyceroyl phosphate + NADH + H+ (R01061, EC 1.2.1.12). Catalysed by glyceraldehyde 3-phosphate dehydrogenase (phosphorylating): Anamo_0865.
7. 3-Phospho-D-glyceroyl phosphate <=> 3-Phospho-D-glycerate. ATP + 3-Phospho-D-glycerate <=> ADP + 3-Phospho-D-glyceroyl phosphate (R01512, EC 2.7.2.3). Catalysed by phosphoglycerate kinase: Anamo_0864.
8. 3-Phospho-D-glycerate <=> 2-Phospho-D-glycerate. 2-Phospho-D-glycerate <=> 3-Phospho-D-glycerate (R01518, EC 5.4.2.12). Catalysed by 2,3-bisphosphoglycerate-independent phosphoglycerate mutase: Anamo_1801.
9. 2-Phospho-D-glycerate <=> Phosphoenolpyruvate. 2-Phospho-D-glycerate <=> Phosphoenolpyruvate + H2O (R00658, EC 4.2.1.11). Catalysed by enolase 1/2/3: Anamo_0435.
10. Phosphoenolpyruvate => Pyruvate. ATP + Pyruvate <=> ADP + Phosphoenolpyruvate (R00200, EC 2.7.1.40). Catalysed by pyruvate kinase: Anamo_0663.

Glycine cleavage system (module M00621, complete in this genome)
1. Glycine + Lipoylprotein <=> [Protein]-S8-aminomethyldihydrolipoyllysine + CO2 (R03425, EC 1.4.4.2). Catalysed by glycine cleavage system P protein (glycine dehydrogenase) subunit 1: Anamo_0134, Anamo_1488, Anamo_1901; glycine cleavage system P protein (glycine dehydrogenase) subunit 2: Anamo_0135, Anamo_1487, Anamo_1900.
2. [Protein]-S8-aminomethyldihydrolipoyllysine + Tetrahydrofolate <=> Dihydrolipoylprotein + 5,10-Methylenetetrahydrofolate + Ammonia (R04125, EC 2.1.2.10). Catalysed by glycine cleavage system T protein (aminomethyltransferase): Anamo_1903.
3. Dihydrolipoylprotein => Lipoylprotein. Dihydrolipoylprotein + NAD+ <=> Lipoylprotein + NADH + H+ (R03815, EC 1.8.1.4). Catalysed by dihydrolipoyl dehydrogenase: Anamo_1266, Anamo_1899.
4. From the substrate of step 2: Glycine + Tetrahydrofolate => Ammonia + 5,10-Methylenetetrahydrofolate. Glycine + Tetrahydrofolate + NAD+ <=> 5,10-Methylenetetrahydrofolate + Ammonia + CO2 + NADH + H+ (R01221, EC 1.4.1.27). Catalysed by glycine cleavage system P protein (glycine dehydrogenase) subunit 1: Anamo_0134, Anamo_1488, Anamo_1901; glycine cleavage system P protein (glycine dehydrogenase) subunit 2: Anamo_0135, Anamo_1487, Anamo_1900; dihydrolipoyl dehydrogenase: Anamo_1266, Anamo_1899; glycine cleavage system T protein (aminomethyltransferase): Anamo_1903; glycine cleavage system H protein: Anamo_1902.

Pyruvate oxidation, pyruvate => acetyl-CoA (module M00307, complete in this genome)
1. Pyruvate + Thiamin diphosphate => 2-(alpha-Hydroxyethyl)thiamine diphosphate. Reaction R00014. No gene is listed for this step.
2. 2-(alpha-Hydroxyethyl)thiamine diphosphate + Enzyme N6-(lipoyl)lysine => [Dihydrolipoyllysine-residue acetyltransferase] S-acetyldihydrolipoyllysine + Thiamin diphosphate. Reaction R03270. No gene is listed for this step.
3. [Dihydrolipoyllysine-residue acetyltransferase] S-acetyldihydrolipoyllysine => Acetyl-CoA + Enzyme N6-(dihydrolipoyl)lysine. Acetyl-CoA + Enzyme N6-(dihydrolipoyl)lysine <=> CoA + [Dihydrolipoyllysine-residue acetyltransferase] S-acetyldihydrolipoyllysine (R02569, EC 2.3.1.12). Catalysed by pyruvate dehydrogenase E2 component (dihydrolipoyllysine-residue acetyltransferase): Anamo_1259.
Alternative to steps 1-3: Pyruvate => Acetyl-CoA. Pyruvate + CoA + NAD+ <=> Acetyl-CoA + CO2 + NADH + H+ (R00209, EC 1.2.1.104). Catalysed by dihydrolipoyl dehydrogenase: Anamo_1266, Anamo_1899; pyruvate dehydrogenase E2 component (dihydrolipoyllysine-residue acetyltransferase): Anamo_1259. Alternatively: 2 Reduced ferredoxin + Acetyl-CoA + CO2 + 2 H+ <=> 2 Oxidized ferredoxin + Pyruvate + CoA (R01196, EC 1.2.7.1, 1.2.7.11). Catalysed by 2-oxoglutarate/2-oxoacid ferredoxin oxidoreductase subunit alpha: Anamo_0228, Anamo_0721, Anamo_0788; 2-oxoglutarate/2-oxoacid ferredoxin oxidoreductase subunit beta: Anamo_0229, Anamo_0722, Anamo_0789; pyruvate-ferredoxin/flavodoxin oxidoreductase: Anamo_1752. Alternatively: Pyruvate + CoA + Oxidized flavodoxin <=> Acetyl-CoA + CO2 + Reduced flavodoxin (R10866, EC 1.2.8.1). Catalysed by pyruvate-ferredoxin/flavodoxin oxidoreductase: Anamo_1752.
4. Enzyme N6-(dihydrolipoyl)lysine => Enzyme N6-(lipoyl)lysine. Enzyme N6-(dihydrolipoyl)lysine + NAD+ <=> Enzyme N6-(lipoyl)lysine + NADH + H+ (R07618, EC 1.8.1.4). Catalysed by dihydrolipoyl dehydrogenase: Anamo_1266, Anamo_1899.

Cysteine biosynthesis, serine => cysteine (module M00021, complete in this genome)
1. L-Serine => O-Acetyl-L-serine. L-Serine + Acetyl-CoA <=> O-Acetyl-L-serine + CoA (R00586, EC 2.3.1.30). Catalysed by serine O-acetyltransferase: Anamo_1852.
2. O-Acetyl-L-serine + Hydrogen sulfide => L-Cysteine. O-Acetyl-L-serine + Hydrogen sulfide <=> L-Cysteine + Acetate (R00897, EC 2.5.1.47). Catalysed by cysteine synthase: Anamo_1361, Anamo_1851.

Reductive pentose phosphate cycle (Calvin cycle) (module M00165, partly present)
1. CO2 + D-Ribulose 1,5-bisphosphate => 3-Phospho-D-glycerate. Reaction R00024. No gene is listed for this step.
2. 3-Phospho-D-glycerate <=> 3-Phospho-D-glyceroyl phosphate. Reaction R01512 (Anamo_0864), as in step 7 of module M00001.
3. 3-Phospho-D-glyceroyl phosphate <=> D-Glyceraldehyde 3-phosphate. Reaction R01061 (Anamo_0865), as in step 6 of module M00001.
4. D-Glyceraldehyde 3-phosphate <=> Glycerone phosphate. Reaction R01015 (Anamo_0863), as in step 5 of module M00001.
5. D-Glyceraldehyde 3-phosphate + Glycerone phosphate <=> D-Fructose 1,6-bisphosphate. Reaction R01068 (Anamo_2026, Anamo_0551), as in step 4 of module M00001.
6. D-Fructose 1,6-bisphosphate => D-Fructose 6-phosphate. D-Fructose 1,6-bisphosphate + H2O <=> D-Fructose 6-phosphate + Orthophosphate (R00762, EC 3.1.3.11). Catalysed by fructose 1,6-bisphosphate aldolase/phosphatase: Anamo_2026; fructose-1,6-bisphosphatase II: Anamo_0646.
7. D-Fructose 6-phosphate + D-Glyceraldehyde 3-phosphate <=> D-Erythrose 4-phosphate + D-Xylulose 5-phosphate (R01067, EC 2.2.1.1). Catalysed by transketolase: Anamo_0408, Anamo_0557, Anamo_0558.
8. D-Erythrose 4-phosphate + Glycerone phosphate => Sedoheptulose 1,7-bisphosphate. Sedoheptulose 1,7-bisphosphate <=> Glycerone phosphate + D-Erythrose 4-phosphate (R01829, EC 4.1.2.13). Catalysed by fructose-bisphosphate aldolase, class II: Anamo_0551.
9. From the product of step 7: D-Erythrose 4-phosphate + D-Fructose 6-phosphate <=> Sedoheptulose 7-phosphate + D-Glyceraldehyde 3-phosphate. Sedoheptulose 7-phosphate + D-Glyceraldehyde 3-phosphate <=> D-Erythrose 4-phosphate + D-Fructose 6-phosphate (R08575, EC 2.2.1.2). Catalysed by transaldolase: Anamo_1521.
10. From the product of step 8: Sedoheptulose 1,7-bisphosphate => Sedoheptulose 7-phosphate. Reaction R01845. No gene is listed for this step.
11. Sedoheptulose 7-phosphate + D-Glyceraldehyde 3-phosphate <=> D-Ribose 5-phosphate + D-Xylulose 5-phosphate (R01641, EC 2.2.1.1). Catalysed by transketolase: Anamo_0408, Anamo_0557, Anamo_0558.
12. D-Ribose 5-phosphate <=> D-Ribulose 5-phosphate. Reaction R01056. No gene is listed for this step.
13. From the product of step 11: D-Xylulose 5-phosphate <=> D-Ribulose 5-phosphate. D-Ribulose 5-phosphate <=> D-Xylulose 5-phosphate (R01529, EC 5.1.3.1). Catalysed by ribulose-phosphate 3-epimerase: Anamo_1783.
14. D-Ribulose 5-phosphate => D-Ribulose 1,5-bisphosphate. Reaction R01523. No gene is listed for this step.

Semi-phosphorylative Entner-Doudoroff pathway, gluconate => glycerate-3P (module M00308, partly present)
1. D-Gluconic acid => 2-Dehydro-3-deoxy-D-gluconate. Reaction R01538. No gene is listed for this step.
2. 2-Dehydro-3-deoxy-D-gluconate => 2-Dehydro-3-deoxy-6-phospho-D-gluconate. ATP + 2-Dehydro-3-deoxy-D-gluconate <=> ADP + 2-Dehydro-3-deoxy-6-phospho-D-gluconate (R01541, EC 2.7.1.45). Catalysed by 2-dehydro-3-deoxygluconokinase: Anamo_1841.
3. 2-Dehydro-3-deoxy-6-phospho-D-gluconate <=> D-Glyceraldehyde 3-phosphate + Pyruvate (R05605, EC 4.1.2.14). Catalysed by 2-dehydro-3-deoxyphosphogluconate aldolase / (4S)-4-hydroxy-2-oxoglutarate aldolase: Anamo_1840.
4. D-Glyceraldehyde 3-phosphate <=> 3-Phospho-D-glyceroyl phosphate. Reaction R01061 (Anamo_0865), as in step 6 of module M00001.
5. 3-Phospho-D-glyceroyl phosphate <=> 3-Phospho-D-glycerate. Reaction R01512 (Anamo_0864), as in step 7 of module M00001.

Serine biosynthesis, glycerate-3P => serine (module M00020, partly present)
1. 3-Phospho-D-glycerate => 3-Phosphonooxypyruvate. 3-Phospho-D-glycerate + NAD+ <=> 3-Phosphonooxypyruvate + NADH + H+ (R01513, EC 1.1.1.95). Catalysed by D-3-phosphoglycerate dehydrogenase / 2-oxoglutarate reductase: Anamo_1827, Anamo_2076.
2. 3-Phosphonooxypyruvate => O-Phospho-L-serine. Reaction R04173. No gene is listed for this step.
3. O-Phospho-L-serine => L-Serine. O-Phospho-L-serine + H2O <=> L-Serine + Orthophosphate (R00582, EC 3.1.3.3). Catalysed by phosphoserine phosphatase: Anamo_2077.

Propanoyl-CoA metabolism, propanoyl-CoA => succinyl-CoA (module M00741, partly present)
1. Propanoyl-CoA => (S)-Methylmalonyl-CoA. Reaction R01859. No gene is listed for this step.
2. (S)-Methylmalonyl-CoA => (R)-Methylmalonyl-CoA. (R)-Methylmalonyl-CoA <=> (S)-Methylmalonyl-CoA (R02765, EC 5.1.99.1). Catalysed by methylmalonyl-CoA/ethylmalonyl-CoA epimerase: Anamo_2043.
3. (R)-Methylmalonyl-CoA <=> Succinyl-CoA (R00833, EC 5.4.99.2). Catalysed by methylmalonyl-CoA mutase, N-terminal domain: Anamo_2045; methylmalonyl-CoA mutase, C-terminal domain: Anamo_2044.

Further reactions
Fumarate <=> (S)-Malate. (S)-Malate <=> Fumarate + H2O (R01082, EC 4.2.1.2). Catalysed by fumarate hydratase subunit alpha: Anamo_2038; fumarate hydratase subunit beta: Anamo_2037.
Pyruvate => Phosphoenolpyruvate. ATP + Pyruvate + H2O <=> AMP + Phosphoenolpyruvate + Orthophosphate (R00199, EC 2.7.9.2). Catalysed by pyruvate, water dikinase: Anamo_1753, Anamo_1799.
(2S)-Ethylmalonyl-CoA <=> (2R)-Ethylmalonyl-CoA (R09979, EC 5.1.99.1). Catalysed by methylmalonyl-CoA/ethylmalonyl-CoA epimerase: Anamo_2043.
Pyruvate => Phosphoenolpyruvate. ATP + Pyruvate + Orthophosphate <=> AMP + Phosphoenolpyruvate + Diphosphate (R00206, EC 2.7.9.1). Catalysed by pyruvate, orthophosphate dikinase: Anamo_0090.
Succinyl-CoA <=> 2-Oxoglutarate. 2 Reduced ferredoxin + Succinyl-CoA + CO2 + 2 H+ <=> 2 Oxidized ferredoxin + 2-Oxoglutarate + CoA (R01197, EC 1.2.7.11, 1.2.7.3). Catalysed by 2-oxoglutarate/2-oxoacid ferredoxin oxidoreductase subunit alpha: Anamo_0228, Anamo_0721, Anamo_0788; 2-oxoglutarate/2-oxoacid ferredoxin oxidoreductase subunit beta: Anamo_0229, Anamo_0722, Anamo_0789; 2-oxoglutarate ferredoxin oxidoreductase subunit delta: Anamo_0227, Anamo_0720, Anamo_0787; 2-oxoglutarate ferredoxin oxidoreductase subunit gamma: Anamo_0230, Anamo_0723, Anamo_0790.
Glycine => L-Serine. 5,10-Methylenetetrahydrofolate + Glycine + H2O <=> Tetrahydrofolate + L-Serine (R00945, EC 2.1.2.1). Catalysed by glycine hydroxymethyltransferase: Anamo_1061, Anamo_1366.
D-Glycerate => 2-Phospho-D-glycerate. D-Glycerate + ATP <=> 2-Phospho-D-glycerate + ADP (R08572, EC 2.7.1.165). Catalysed by glycerate 2-kinase: Anamo_1313.
(S)-Malate <=> Pyruvate. (S)-Malate + NAD+ <=> Pyruvate + CO2 + NADH + H+ (R00214, EC 1.1.1.38). Catalysed by malate dehydrogenase (oxaloacetate-decarboxylating): Anamo_1372, Anamo_1473.
CO2 <=> Formylmethanofuran. Formylmethanofuran + 2 Oxidized ferredoxin + H2O <=> Methanofuran + 2 Reduced ferredoxin + CO2 + 2 H+ (R03015, EC 1.2.7.12). Catalysed by formylmethanofuran dehydrogenase subunit A: Anamo_1143; formylmethanofuran dehydrogenase subunit B: Anamo_1144; formylmethanofuran dehydrogenase subunit C: Anamo_1136; formylmethanofuran dehydrogenase subunit D: Anamo_1145.
Formylmethanofuran => 5-Formyl-5,6,7,8-tetrahydromethanopterin. Formylmethanofuran + 5,6,7,8-Tetrahydromethanopterin <=> Methanofuran + 5-Formyl-5,6,7,8-tetrahydromethanopterin (R03390, EC 2.3.1.101). Catalysed by formylmethanofuran--tetrahydromethanopterin N-formyltransferase: Anamo_1138.
5-Formyl-5,6,7,8-tetrahydromethanopterin <=> 5,10-Methenyltetrahydromethanopterin. 5,10-Methenyltetrahydromethanopterin + H2O <=> 5-Formyl-5,6,7,8-tetrahydromethanopterin + H+ (R03464, EC 3.5.4.27). Catalysed by methenyltetrahydromethanopterin cyclohydrolase: Anamo_1135.
Acetate <=> Acetyl phosphate. ATP + Acetate <=> ADP + Acetyl phosphate (R00315, EC 2.7.2.1). Catalysed by acetate kinase: Anamo_0610.
CO2 <=> CO. CO + H2O + 2 Oxidized ferredoxin <=> CO2 + 2 Reduced ferredoxin + 2 H+ (R07157, EC 1.2.7.4). Catalysed by anaerobic carbon-monoxide dehydrogenase iron sulfur subunit: Anamo_1466, Anamo_1967.
Formate + Tetrahydrofolate => 10-Formyltetrahydrofolate. Tetrahydrofolate + Formate + ATP <=> ADP + Orthophosphate + 10-Formyltetrahydrofolate (R00943, EC 6.3.4.3). Catalysed by formate--tetrahydrofolate ligase: Anamo_0647.
10-Formyltetrahydrofolate => 5,10-Methenyltetrahydrofolate. 5,10-Methenyltetrahydrofolate + H2O <=> 10-Formyltetrahydrofolate + H+ (R01655, EC 3.5.4.9). Catalysed by methenyltetrahydrofolate cyclohydrolase: Anamo_0714.
5,10-Methylenetetrahydrofolate => 5-Methyltetrahydrofolate. 5-Methyltetrahydrofolate + NAD+ <=> 5,10-Methylenetetrahydrofolate + NADH + H+ (R07168, EC 1.5.1.54). Catalysed by methylenetetrahydrofolate reductase (NADH): Anamo_0211.
Oxaloacetate => Phosphoenolpyruvate. ATP + Oxaloacetate <=> ADP + Phosphoenolpyruvate + CO2 (R00341, EC 4.1.1.49). Catalysed by phosphoenolpyruvate carboxykinase (ATP): Anamo_1321.
D-Ribose 5-phosphate <=> 5-Phospho-alpha-D-ribose 1-diphosphate. ATP + D-Ribose 5-phosphate <=> AMP + 5-Phospho-alpha-D-ribose 1-diphosphate (R01049, EC 2.7.6.1). Catalysed by ribose-phosphate pyrophosphokinase: Anamo_0675.
D-Glyceraldehyde => D-Glycerate. D-Glyceraldehyde + H2O + Oxidized ferredoxin <=> D-Glycerate + H+ + Reduced ferredoxin (R08571, EC 1.2.7.5). Catalysed by aldehyde:ferredoxin oxidoreductase: Anamo_0077, Anamo_0095, Anamo_1467, Anamo_1576, Anamo_1966.
2-Oxoglutarate => Succinyl-CoA. 2-Oxoglutarate + CoA + NAD+ <=> Succinyl-CoA + CO2 + NADH + H+ (R08549, EC 1.2.1.105). Catalysed by dihydrolipoyl dehydrogenase: Anamo_1266, Anamo_1899.
alpha-D-Glucose 6-phosphate <=> beta-D-Fructose 6-phosphate (R02740, EC 5.3.1.9). Catalysed by glucose-6-phosphate isomerase: Anamo_1494.
L-Serine => Ammonia + Pyruvate. L-Serine <=> Pyruvate + Ammonia (R00220, EC 4.3.1.17, 4.3.1.19). Catalysed by L-serine dehydratase: Anamo_0162, Anamo_0163, Anamo_1623, Anamo_1955; threonine dehydratase: Anamo_2100.
Ammonia => Carbamoyl phosphate. ATP + Ammonia + HCO3- <=> ADP + Carbamoyl phosphate + H2O (R00150, EC 2.7.2.2). Catalysed by carbamate kinase: Anamo_1417.
Formylmethanofuran => Formate. Formylmethanofuran + H2O <=> Formate + Methanofuran (R08060, EC 1.2.7.12). Catalysed by formylmethanofuran dehydrogenase subunit A: Anamo_1143; formylmethanofuran dehydrogenase subunit B: Anamo_1144; formylmethanofuran dehydrogenase subunit C: Anamo_1136; formylmethanofuran dehydrogenase subunit D: Anamo_1145.
Formate => CO2. Formate + NAD+ <=> H+ + CO2 + NADH (R00519, EC 1.17.1.9). Catalysed by formate dehydrogenase major subunit: Anamo_1498, Anamo_1677.
D-Gluconic acid => 6-Phospho-D-gluconate. ATP + D-Gluconic acid <=> ADP + 6-Phospho-D-gluconate (R01737, EC 2.7.1.12). Catalysed by gluconokinase: Anamo_1828.

Modules complete in this genome
Cysteine biosynthesis, serine => cysteine (M00021)
Glycolysis, core module involving three-carbon compounds (M00002)
PRPP biosynthesis, ribose-5P => PRPP (M00005)
Glycolysis (Embden-Meyerhof pathway), glucose => pyruvate (M00001)
Glycine cleavage system (M00621)
Pyruvate oxidation, pyruvate => acetyl-CoA (M00307)
